Butanoate metabolism in Enterococcus faecalis T7
Subsystem of AGORA2 Enterococcus faecalis T7, a genome-scale metabolic model of Enterococcus faecalis T7, version 2.01. It holds 3 reactions and 2 genes.

- (S)-2-Acetolactate + proton → (R)-Acetoin + Carbon dioxide in the cytosol. acetolactate decarboxylase (EC 4.1.1.5), encoded by WUE_RS11825.
- (R)-Acetoin + Coenzyme A + Nicotinamide adenine dinucleotide ⇌ Acetaldehyde + Acetyl-CoA + proton + Nicotinamide adenine dinucleotide - reduced in the cytosol. acetoin dehydrogenase complex (EC 2.3.1.190), no gene assigned.
- ATP + Butyrate ⇌ ADP + Butanoyl phosphate in the cytosol. Butyrate kinase, reversible (EC 2.7.2.7), encoded by WUE_RS13675.